Limosilactobacillus_vaginalis_MAG_02_testmultiplegenomes (TheMEMOLab/SalmonMicrobialGenomeAtlas_SMGA): Exchange/demand reaction
Organism: Limosilactobacillus vaginalis
109 reactions and 63 genes.

1. Demand for ATP, Cytosolic
   ATP + H2O => ADP + H+ + phosphate  (cytosol)

2. DNA replication
   => DNA replication  (cytosol)
   Genes: (Limosilactobacillus_vaginalis_MAG_02__testmultiplegenomes.RAST.CDS.49 or Limosilactobacillus_vaginalis_MAG_02__testmultiplegenomes.RAST.CDS.143 or Limosilactobacillus_vaginalis_MAG_02__testmultiplegenomes.RAST.CDS.397 or Limosilactobacillus_vaginalis_MAG_02__testmultiplegenomes.RAST.CDS.342) or ((Limosilactobacillus_vaginalis_MAG_02__testmultiplegenomes.RAST.CDS.895 or Limosilactobacillus_vaginalis_MAG_02__testmultiplegenomes.RAST.CDS.369) and Limosilactobacillus_vaginalis_MAG_02__testmultiplegenomes.RAST.CDS.642 and Limosilactobacillus_vaginalis_MAG_02__testmultiplegenomes.RAST.CDS.334 and (Limosilactobacillus_vaginalis_MAG_02__testmultiplegenomes.RAST.CDS.993 or Limosilactobacillus_vaginalis_MAG_02__testmultiplegenomes.RAST.CDS.647) and Limosilactobacillus_vaginalis_MAG_02__testmultiplegenomes.RAST.CDS.629 and Limosilactobacillus_vaginalis_MAG_02__testmultiplegenomes.RAST.CDS.628 and (Limosilactobacillus_vaginalis_MAG_02__testmultiplegenomes.RAST.CDS.362 or Limosilactobacillus_vaginalis_MAG_02__testmultiplegenomes.RAST.CDS.363 or Limosilactobacillus_vaginalis_MAG_02__testmultiplegenomes.RAST.CDS.1196) and Limosilactobacillus_vaginalis_MAG_02__testmultiplegenomes.RAST.CDS.1101 and Limosilactobacillus_vaginalis_MAG_02__testmultiplegenomes.RAST.CDS.1095 and Limosilactobacillus_vaginalis_MAG_02__testmultiplegenomes.RAST.CDS.798 and Limosilactobacillus_vaginalis_MAG_02__testmultiplegenomes.RAST.CDS.995 and (Limosilactobacillus_vaginalis_MAG_02__testmultiplegenomes.RAST.CDS.1016 or Limosilactobacillus_vaginalis_MAG_02__testmultiplegenomes.RAST.CDS.646) and Limosilactobacillus_vaginalis_MAG_02__testmultiplegenomes.RAST.CDS.643) or Limosilactobacillus_vaginalis_MAG_02__testmultiplegenomes.RAST.CDS.72

3. Protein biosynthesis
   => Protein biosynthesis  (cytosol)
   Genes: (Limosilactobacillus_vaginalis_MAG_02__testmultiplegenomes.RAST.CDS.979 and Limosilactobacillus_vaginalis_MAG_02__testmultiplegenomes.RAST.CDS.1000 and Limosilactobacillus_vaginalis_MAG_02__testmultiplegenomes.RAST.CDS.748 and Limosilactobacillus_vaginalis_MAG_02__testmultiplegenomes.RAST.CDS.417 and Limosilactobacillus_vaginalis_MAG_02__testmultiplegenomes.RAST.CDS.118 and Limosilactobacillus_vaginalis_MAG_02__testmultiplegenomes.RAST.CDS.353 and Limosilactobacillus_vaginalis_MAG_02__testmultiplegenomes.RAST.CDS.253 and Limosilactobacillus_vaginalis_MAG_02__testmultiplegenomes.RAST.CDS.980 and Limosilactobacillus_vaginalis_MAG_02__testmultiplegenomes.RAST.CDS.1195 and Limosilactobacillus_vaginalis_MAG_02__testmultiplegenomes.RAST.CDS.728 and Limosilactobacillus_vaginalis_MAG_02__testmultiplegenomes.RAST.CDS.506 and (Limosilactobacillus_vaginalis_MAG_02__testmultiplegenomes.RAST.CDS.1204 or Limosilactobacillus_vaginalis_MAG_02__testmultiplegenomes.RAST.CDS.803) and Limosilactobacillus_vaginalis_MAG_02__testmultiplegenomes.RAST.CDS.623 and Limosilactobacillus_vaginalis_MAG_02__testmultiplegenomes.RAST.CDS.994 and Limosilactobacillus_vaginalis_MAG_02__testmultiplegenomes.RAST.CDS.998 and Limosilactobacillus_vaginalis_MAG_02__testmultiplegenomes.RAST.CDS.580 and Limosilactobacillus_vaginalis_MAG_02__testmultiplegenomes.RAST.CDS.1121 and (Limosilactobacillus_vaginalis_MAG_02__testmultiplegenomes.RAST.CDS.63 or Limosilactobacillus_vaginalis_MAG_02__testmultiplegenomes.RAST.CDS.1179) and (Limosilactobacillus_vaginalis_MAG_02__testmultiplegenomes.RAST.CDS.422 or Limosilactobacillus_vaginalis_MAG_02__testmultiplegenomes.RAST.CDS.421) and Limosilactobacillus_vaginalis_MAG_02__testmultiplegenomes.RAST.CDS.73 and Limosilactobacillus_vaginalis_MAG_02__testmultiplegenomes.RAST.CDS.996 and (Limosilactobacillus_vaginalis_MAG_02__testmultiplegenomes.RAST.CDS.686 or Limosilactobacillus_vaginalis_MAG_02__testmultiplegenomes.RAST.CDS.1134) and Limosilactobacillus_vaginalis_MAG_02__testmultiplegenomes.RAST.CDS.795 and (Limosilactobacillus_vaginalis_MAG_02__testmultiplegenomes.RAST.CDS.1174 or Limosilactobacillus_vaginalis_MAG_02__testmultiplegenomes.RAST.CDS.1173) and Limosilactobacillus_vaginalis_MAG_02__testmultiplegenomes.RAST.CDS.736 and Limosilactobacillus_vaginalis_MAG_02__testmultiplegenomes.RAST.CDS.641 and Limosilactobacillus_vaginalis_MAG_02__testmultiplegenomes.RAST.CDS.911 and Limosilactobacillus_vaginalis_MAG_02__testmultiplegenomes.RAST.CDS.416 and Limosilactobacillus_vaginalis_MAG_02__testmultiplegenomes.RAST.CDS.579 and Limosilactobacillus_vaginalis_MAG_02__testmultiplegenomes.RAST.CDS.796) or Limosilactobacillus_vaginalis_MAG_02__testmultiplegenomes.RAST.CDS.800

4. RNA transcription
   => RNA transcription  (cytosol)
   Genes: Limosilactobacillus_vaginalis_MAG_02__testmultiplegenomes.RAST.CDS.510 and Limosilactobacillus_vaginalis_MAG_02__testmultiplegenomes.RAST.CDS.894 and Limosilactobacillus_vaginalis_MAG_02__testmultiplegenomes.RAST.CDS.511 and Limosilactobacillus_vaginalis_MAG_02__testmultiplegenomes.RAST.CDS.197

Boundary reactions, extracellular space, both ways: 1,2-Diacyl-sn-glycerol (dioctadecanoyl, n-C18:0); 4-hydroxybenzoate; Acetaldehyde; N-acetyl-D-glucosamine; 2-Oxoglutarate; D-alanine; L-alanine; S-Adenosyl-L-methionine; D-Arabinose; Arbutin; L-arginine; L-asparagine; L-aspartate; Biotin; calcium(2+); Cob(I)alamin; Cadmium; Methane; Choline; chorismate; Chloride; Carbon dioxide; Co2+; Cu2+; L-cysteine; laurate; Dephospho-CoA; Enterochelin; Ethanol; Fe3+; Fe-enterobactin; Folate; Formate; D-Fructose; galactitol; D-Glucosamine; D-glucose; D-gluconate; L-glutamine; L-glutamate; Glycine; glycine betaine; Glycerol; Glycerol 3-phosphate; GMP; proton; Hydrogen; Water; Hg2+; L-histidine; L-isoleucine; potassium; D-lactate; L-leucine; L-lysine; L-malate; Maltose; D-Mannose; methanol; D-Methionine; L-methionine; L-methionine-R-sulfoxide; L-Methionine Sulfoxide; magnesium; Mn2+; D-Mannitol; Sodium; Nicotinate; Nicotinamide adenine dinucleotide phosphate; Ammonium; O2; Ornithine; oxalate(2-); Lead; L-phenylalanine; Protoheme; hydrogenphosphate; (R)-Pantothenate; L-proline; Putrescine; Pyridoxal; Ubiquinone-8; Riboflavin; Salicin; D-glucitol; D-serine; L-serine; Siroheme; sulfate; Spermidine; Stachyose; Sucrose; Thiamin; L-threonine; Thymidine; Trehalose; L-tryptophan; tetradecanoate (n-C14:0); L-tyrosine; UMP; uracil; L-valine; Xanthine; Zinc.

Boundary reactions, cytosol, both ways: Produced biomass.

Genes: Limosilactobacillus_vaginalis_MAG_02__testmultiplegenomes.RAST.CDS.49, Limosilactobacillus_vaginalis_MAG_02__testmultiplegenomes.RAST.CDS.143, Limosilactobacillus_vaginalis_MAG_02__testmultiplegenomes.RAST.CDS.397, Limosilactobacillus_vaginalis_MAG_02__testmultiplegenomes.RAST.CDS.342, Limosilactobacillus_vaginalis_MAG_02__testmultiplegenomes.RAST.CDS.895, Limosilactobacillus_vaginalis_MAG_02__testmultiplegenomes.RAST.CDS.369, Limosilactobacillus_vaginalis_MAG_02__testmultiplegenomes.RAST.CDS.642, Limosilactobacillus_vaginalis_MAG_02__testmultiplegenomes.RAST.CDS.334, Limosilactobacillus_vaginalis_MAG_02__testmultiplegenomes.RAST.CDS.993, Limosilactobacillus_vaginalis_MAG_02__testmultiplegenomes.RAST.CDS.647, Limosilactobacillus_vaginalis_MAG_02__testmultiplegenomes.RAST.CDS.629, Limosilactobacillus_vaginalis_MAG_02__testmultiplegenomes.RAST.CDS.628, Limosilactobacillus_vaginalis_MAG_02__testmultiplegenomes.RAST.CDS.362, Limosilactobacillus_vaginalis_MAG_02__testmultiplegenomes.RAST.CDS.363, Limosilactobacillus_vaginalis_MAG_02__testmultiplegenomes.RAST.CDS.1196, Limosilactobacillus_vaginalis_MAG_02__testmultiplegenomes.RAST.CDS.1101, Limosilactobacillus_vaginalis_MAG_02__testmultiplegenomes.RAST.CDS.1095, Limosilactobacillus_vaginalis_MAG_02__testmultiplegenomes.RAST.CDS.798, Limosilactobacillus_vaginalis_MAG_02__testmultiplegenomes.RAST.CDS.995, Limosilactobacillus_vaginalis_MAG_02__testmultiplegenomes.RAST.CDS.1016, Limosilactobacillus_vaginalis_MAG_02__testmultiplegenomes.RAST.CDS.646, Limosilactobacillus_vaginalis_MAG_02__testmultiplegenomes.RAST.CDS.643, Limosilactobacillus_vaginalis_MAG_02__testmultiplegenomes.RAST.CDS.72, Limosilactobacillus_vaginalis_MAG_02__testmultiplegenomes.RAST.CDS.979, Limosilactobacillus_vaginalis_MAG_02__testmultiplegenomes.RAST.CDS.1000, Limosilactobacillus_vaginalis_MAG_02__testmultiplegenomes.RAST.CDS.748, Limosilactobacillus_vaginalis_MAG_02__testmultiplegenomes.RAST.CDS.417, Limosilactobacillus_vaginalis_MAG_02__testmultiplegenomes.RAST.CDS.118, Limosilactobacillus_vaginalis_MAG_02__testmultiplegenomes.RAST.CDS.353, Limosilactobacillus_vaginalis_MAG_02__testmultiplegenomes.RAST.CDS.253, Limosilactobacillus_vaginalis_MAG_02__testmultiplegenomes.RAST.CDS.980, Limosilactobacillus_vaginalis_MAG_02__testmultiplegenomes.RAST.CDS.1195, Limosilactobacillus_vaginalis_MAG_02__testmultiplegenomes.RAST.CDS.728, Limosilactobacillus_vaginalis_MAG_02__testmultiplegenomes.RAST.CDS.506, Limosilactobacillus_vaginalis_MAG_02__testmultiplegenomes.RAST.CDS.1204, Limosilactobacillus_vaginalis_MAG_02__testmultiplegenomes.RAST.CDS.803, Limosilactobacillus_vaginalis_MAG_02__testmultiplegenomes.RAST.CDS.623, Limosilactobacillus_vaginalis_MAG_02__testmultiplegenomes.RAST.CDS.994, Limosilactobacillus_vaginalis_MAG_02__testmultiplegenomes.RAST.CDS.998, Limosilactobacillus_vaginalis_MAG_02__testmultiplegenomes.RAST.CDS.580, Limosilactobacillus_vaginalis_MAG_02__testmultiplegenomes.RAST.CDS.1121, Limosilactobacillus_vaginalis_MAG_02__testmultiplegenomes.RAST.CDS.63, Limosilactobacillus_vaginalis_MAG_02__testmultiplegenomes.RAST.CDS.1179, Limosilactobacillus_vaginalis_MAG_02__testmultiplegenomes.RAST.CDS.422, Limosilactobacillus_vaginalis_MAG_02__testmultiplegenomes.RAST.CDS.421, Limosilactobacillus_vaginalis_MAG_02__testmultiplegenomes.RAST.CDS.73, Limosilactobacillus_vaginalis_MAG_02__testmultiplegenomes.RAST.CDS.996, Limosilactobacillus_vaginalis_MAG_02__testmultiplegenomes.RAST.CDS.686, Limosilactobacillus_vaginalis_MAG_02__testmultiplegenomes.RAST.CDS.1134, Limosilactobacillus_vaginalis_MAG_02__testmultiplegenomes.RAST.CDS.795, Limosilactobacillus_vaginalis_MAG_02__testmultiplegenomes.RAST.CDS.1174, Limosilactobacillus_vaginalis_MAG_02__testmultiplegenomes.RAST.CDS.1173, Limosilactobacillus_vaginalis_MAG_02__testmultiplegenomes.RAST.CDS.736, Limosilactobacillus_vaginalis_MAG_02__testmultiplegenomes.RAST.CDS.641, Limosilactobacillus_vaginalis_MAG_02__testmultiplegenomes.RAST.CDS.911, Limosilactobacillus_vaginalis_MAG_02__testmultiplegenomes.RAST.CDS.416, Limosilactobacillus_vaginalis_MAG_02__testmultiplegenomes.RAST.CDS.579, Limosilactobacillus_vaginalis_MAG_02__testmultiplegenomes.RAST.CDS.796, Limosilactobacillus_vaginalis_MAG_02__testmultiplegenomes.RAST.CDS.800, Limosilactobacillus_vaginalis_MAG_02__testmultiplegenomes.RAST.CDS.510, Limosilactobacillus_vaginalis_MAG_02__testmultiplegenomes.RAST.CDS.894, Limosilactobacillus_vaginalis_MAG_02__testmultiplegenomes.RAST.CDS.511, Limosilactobacillus_vaginalis_MAG_02__testmultiplegenomes.RAST.CDS.197